AGORA2 Streptococcus agalactiae GB00557: Fatty acid oxidation
Organism: Streptococcus agalactiae GB00557
11 reactions and 11 genes.

1. acetyl-CoA C-acyltransferase (butanoyl-CoA) (r) (ACACT2r), EC 2.3.1.16
   Acetyl-CoA + Butanoyl-CoA <-> 3-Oxohexanoyl-CoA + CoA  (cytosol)
   Genes: SAG0329_RS112195 or (WP_000796102.1 or SAG0329_RS112195)

2. acetyl-CoA C-acyltransferase (hexanoyl-CoA) (r) (ACACT3r), EC 2.3.1.16
   Acetyl-CoA + Hexanoyl-CoA (n-C6:0CoA) <-> 3-Oxooctanoyl-CoA + CoA  (cytosol)
   Genes: SAG0329_RS112195

3. acetyl-CoA C-acyltransferase (octanoyl-CoA) (r) (ACACT4r), EC 2.3.1.16
   Acetyl-CoA + Octanoyl-CoA (n-C8:0CoA) <-> 3-Oxodecanoyl-CoA + CoA  (cytosol)
   Genes: SAG0329_RS112195

4. acetyl-CoA C-acyltransferase (decanoyl-CoA) (r) (ACACT5r), EC 2.3.1.16
   Acetyl-CoA + Decanoyl-CoA (n-C10:0CoA) <-> 3-Oxododecanoyl-CoA + CoA  (cytosol)
   Genes: SAG0329_RS112195

5. acetyl-CoA C-acyltransferase (dodecanoyl-CoA) (r) (ACACT6r), EC 2.3.1.16
   Acetyl-CoA + Dodecanoyl-CoA (n-C12:0CoA) <-> 3-Oxotetradecanoyl-CoA + CoA  (cytosol)
   Genes: SAG0329_RS112195

6. acetyl-CoA C-acyltransferase (tetradecanoyl-CoA) (r) (ACACT7r), EC 2.3.1.16
   Acetyl-CoA + Tetradecanoyl-CoA (n-C14:0CoA) <-> 3-oxopalmitoyl-CoA(4-) + CoA  (cytosol)
   Genes: SAG0329_RS112195

7. Acetyl Coenzyme A Acp Transacylase (ACOATA), EC 2.3.1.38
   acyl carrier protein + Acetyl-CoA <-> Acetyl-ACP + CoA  (cytosol)
   Genes: SAG0329_RS116530 and (SAG0329_RS116555 or SAG0329_RS118555)

8. (3S)-3-Hydroxyacyl-CoA:NAD+ oxidoreductase (HACLCOAOR)
   (S)-3-Hydroxyacyl-CoA + NAD+ <-> 3-Oxoacyl-CoA + H+ + NADH  (cytosol)
   Genes: SAG0329_RS113395

9. (S)-3-Hydroxybutanoyl-CoA:NADP+ oxidoreductase (HBCOAOR)
   3-Hydroxybutanoyl-CoA + NADP+ <-> Acetoacetyl-CoA + 2 H+ + NADPH  (cytosol)
   Genes: WP_000153121.1 or SAG0329_RS113395

10. Malonyl Coenzyme A-Acp Transacylase (MCOATA), EC 2.3.1.85
   acyl carrier protein + Malonyl-CoA <-> CoA + Malonyl-[acyl-carrier protein]  (cytosol)
   Genes: SAG0329_RS116545 or WP_001044778.1

11. Palmitoyl-CoA:retinol O-acyltransferase (PCOAAT)
   O2 + Palmitoyl-CoA (n-C16:0CoA) + All-trans-Retinol -> Retinyl Palmitate + CoA + H2O  (cytosol)
   Genes: WP_032456148.1 or SAG0329_RS119720